# Pyrimidine metabolism - Achromobacter xylosoxidans NBRC 15126 = ATCC 27061
KEGG pathway axn00240
Organism: Achromobacter xylosoxidans NBRC 15126 = ATCC 27061 (Prokaryotes > Bacteria > Betaproteobacteria > Achromobacter)
The steps and any description are KEGG's general ones. This genome's genes are matched to them by orthology.
Only part of this genome's gene assignments is listed here.
Class: Metabolism > Nucleotide metabolism

## Reactions
- L-Glutamine => Carbamoyl phosphate. 2 ATP + L-Glutamine + HCO3- + H2O <=> 2 ADP + Orthophosphate + L-Glutamate + Carbamoyl phosphate (R00575, EC 6.3.5.5). Catalysed by carbamoyl-phosphate synthase large subunit: AX27061_4805; carbamoyl-phosphate synthase small subunit: AX27061_4806.
- Carbamoyl phosphate => N-Carbamoyl-L-aspartate. Carbamoyl phosphate + L-Aspartate <=> Orthophosphate + N-Carbamoyl-L-aspartate (R01397, EC 2.1.3.2). Catalysed by aspartate carbamoyltransferase catalytic subunit: AX27061_0617, AX27061_1744.
- Orotate + 5-Phospho-alpha-D-ribose 1-diphosphate <=> Orotidine 5'-phosphate. Orotidine 5'-phosphate + Diphosphate <=> Orotate + 5-Phospho-alpha-D-ribose 1-diphosphate (R01870, EC 2.4.2.10). Catalysed by orotate phosphoribosyltransferase: AX27061_5789.
- dUDP <=> dUTP. ATP + dUDP <=> ADP + dUTP (R02331, EC 2.7.4.6). Catalysed by nucleoside-diphosphate kinase: AX27061_1981.
- dUMP => dTMP. dUMP + 5,10-Methylenetetrahydrofolate <=> Dihydrofolate + dTMP (R02101, EC 2.1.1.45). Catalysed by thymidylate synthase: AX27061_5374.
- dTDP <=> dTTP. ATP + dTDP <=> ADP + dTTP (R02093, EC 2.7.4.6). Catalysed by nucleoside-diphosphate kinase: AX27061_1981.
- UDP <=> UTP. ATP + UDP <=> ADP + UTP (R00156, EC 2.7.4.6). Catalysed by nucleoside-diphosphate kinase: AX27061_1981.
- CTP <=> CDP. ATP + CDP <=> ADP + CTP (R00570, EC 2.7.4.6). Catalysed by nucleoside-diphosphate kinase: AX27061_1981.
- UMP => Uridine. UMP + H2O <=> Uridine + Orthophosphate (R00963, EC 3.1.3.5). Catalysed by 5'-nucleotidase: AX27061_5590.
- dUMP => Deoxyuridine. dUMP + H2O <=> Deoxyuridine + Orthophosphate (R02102, EC 3.1.3.5). Catalysed by 5'-nucleotidase: AX27061_5590.
- dTMP => Thymidine. dTMP + H2O <=> Thymidine + Orthophosphate (R01569, EC 3.1.3.5). Catalysed by 5'-nucleotidase: AX27061_5590.
- Cytosine => Uracil. Cytosine + H2O <=> Uracil + Ammonia (R00974, EC 3.5.4.1). Catalysed by cytosine/creatinine deaminase: AX27061_0047.
- CMP => Cytidine. CMP + H2O <=> Cytidine + Orthophosphate (R00511, EC 3.1.3.5). Catalysed by 5'-nucleotidase: AX27061_5590.
- dCDP <=> dCTP. ATP + dCDP <=> ADP + dCTP (R02326, EC 2.7.4.6). Catalysed by nucleoside-diphosphate kinase: AX27061_1981.
- dCMP => Deoxycytidine. dCMP + H2O <=> Deoxycytidine + Orthophosphate (R01664, EC 3.1.3.5). Catalysed by 5'-nucleotidase: AX27061_5590.
- 2'-Deoxy-5-hydroxymethylcytidine-5'-diphosphate => 2'-Deoxy-5-hydroxymethylcytidine-5'-triphosphate. 2'-Deoxy-5-hydroxymethylcytidine-5'-diphosphate + ATP <=> 2'-Deoxy-5-hydroxymethylcytidine-5'-triphosphate + ADP (R00139, EC 2.7.4.6). Catalysed by nucleoside-diphosphate kinase: AX27061_1981.
- 5-Methylcytosine => Thymine. 5-Methylcytosine + H2O <=> Thymine + Ammonia (R01411, EC 3.5.4.1). Catalysed by cytosine/creatinine deaminase: AX27061_0047.
